A KEGG organism pathway
Organism: Methylomonas denitrificans (Prokaryotes > Bacteria > other Gammaproteobacteria > Methylomonas) (part 6 of 7)
Projected from a reference pathway through KEGG orthologs, so not all of it need apply to this organism.

Further reactions:
  Pyruvate <=> D-Alanine. D-Amino acid + Pyruvate <=> 2-Oxo acid + D-Alanine (R01344, EC 2.6.1.21). Catalysed by D-alanine transaminase: JT25_005315.
  Pyruvate <=> Mercaptopyruvate. Mercaptopyruvate + Thioredoxin <=> Hydrogen sulfide + Pyruvate + Thioredoxin disulfide (R03105, EC 2.8.1.2). Catalysed by thiosulfate/3-mercaptopyruvate sulfurtransferase: JT25_017110.
  3-Sulfinylpyruvate <=> 3-Sulfino-L-alanine. 3-Sulfino-L-alanine + 2-Oxoglutarate <=> 3-Sulfinylpyruvate + L-Glutamate (R02619, EC 2.6.1.1). Catalysed by aspartate aminotransferase: JT25_022170.
  L-Cysteine + [Enzyme]-cysteine <=> [Enzyme]-S-sulfanylcysteine. [Enzyme]-cysteine + L-Cysteine <=> [Enzyme]-S-sulfanylcysteine + L-Alanine (R07460, EC 2.8.1.7). Catalysed by cysteine desulfurase: JT25_003460, JT25_013585.
  Mercaptopyruvate <=> L-Cysteine. L-Cysteine + 2-Oxoglutarate <=> Mercaptopyruvate + Glutamate (R00896, EC 2.6.1.1). Catalysed by aspartate aminotransferase: JT25_022170.
  Oxaloacetate <=> Phosphoenolpyruvate. Diphosphate + Oxaloacetate <=> Orthophosphate + Phosphoenolpyruvate + CO2 (R00346, EC 4.1.1.38). Catalysed by phosphoenolpyruvate carboxykinase (diphosphate): JT25_014525.
  Phosphoenolpyruvate <=> Pyruvate. Nucleoside triphosphate + Pyruvate <=> NDP + Phosphoenolpyruvate (R02320, EC 2.7.1.40). Catalysed by pyruvate kinase: JT25_003540, JT25_004165.
  Oxaloacetate <=> L-Aspartate. L-Aspartate + H2O + Oxygen <=> Oxaloacetate + Ammonia + Hydrogen peroxide (R00357, EC 1.4.3.16). Catalysed by L-aspartate oxidase: JT25_019485.
  Oxaloacetate <=> Pyruvate. Oxaloacetate + 2 Sodium cation <=> Pyruvate + CO2 + 2 Sodium cation (R12212, EC 7.2.4.2). Catalysed by oxaloacetate decarboxylase (Na+ extruding) subunit alpha: JT25_019705; oxaloacetate decarboxylase (Na+ extruding) subunit gamma: JT25_019700; carboxybiotin decarboxylase: JT25_019710.
  2-Oxoglutarate <=> Succinyl-CoA. 2-Oxoglutarate + CoA + NAD+ <=> Succinyl-CoA + CO2 + NADH + H+ (R08549, EC 1.2.1.105). Catalysed by 2-oxoglutarate dehydrogenase E1 component: sucA; dihydrolipoyl dehydrogenase: JT25_009160; 2-oxoglutarate dehydrogenase E2 component (dihydrolipoamide succinyltransferase): JT25_019445.
  5'-Methylthioadenosine <=> 5'-S-Methyl-5'-thioinosine. 5'-Methylthioadenosine + H2O <=> 5'-S-Methyl-5'-thioinosine + Ammonia (R09660, EC 3.5.4.31). Catalysed by 5-methylthioadenosine/S-adenosylhomocysteine deaminase: JT25_001425.
  5'-S-Methyl-5'-thioinosine <=> S-Methyl-5-thio-D-ribose 1-phosphate. 5'-S-Methyl-5'-thioinosine + Orthophosphate <=> Hypoxanthine + S-Methyl-5-thio-D-ribose 1-phosphate (R09668, EC 2.4.2.44). Catalysed by 5'-methylthioinosine phosphorylase: JT25_019590.
  Succinate semialdehyde <=> 2,4-Dihydroxyhept-2-enedioate. Succinate semialdehyde + Pyruvate <=> 2,4-Dihydroxyhept-2-enedioate (R01647, EC 4.1.2.52). Catalysed by 4-hydroxy-2-oxoheptanedioate aldolase: JT25_023185.
  Phenylpyruvate <=> 2-Hydroxy-3-phenylpropenoate (R01378, EC 5.3.2.1). Catalysed by phenylpyruvate tautomerase: JT25_012665.
  D-Phenylalanine <=> Phenylpyruvate. D-Phenylalanine + 2-Oxoglutarate <=> Phenylpyruvate + D-Glutamate (R01582, EC 2.6.1.21). Catalysed by D-alanine transaminase: JT25_005315.
  2-Phenylacetamide <=> Phenylacetic acid. 2-Phenylacetamide + H2O <=> Phenylacetic acid + Ammonia (R02540, EC 3.5.1.4). Catalysed by amidase: JT25_020195.
  3-(4-Hydroxyphenyl)pyruvate <=> 2-Hydroxy-3-(4-hydroxyphenyl)propenoate (R03342, EC 5.3.2.1). Catalysed by phenylpyruvate tautomerase: JT25_012665.
  Mandelonitrile <=> Prunasin. Prunasin + H2O <=> Mandelonitrile + D-Glucose (R02558, EC 3.2.1.21). Catalysed by beta-glucosidase: JT25_018655.
  Prunasin <=> Amygdalin. Prunasin + D-Glucose <=> Amygdalin + H2O (R02985, EC 3.2.1.21). Catalysed by beta-glucosidase: JT25_018655.
  Quercetin <=> Isoquercitrin. Isoquercitrin + H2O <=> Quercetin + beta-D-Glucose (R13065, EC 3.2.1.21). Catalysed by beta-glucosidase: JT25_018655.
  Itaconate <=> Itaconyl-CoA. ATP + Itaconate + CoA <=> ADP + Orthophosphate + Itaconyl-CoA (R02404, EC 6.2.1.5). Catalysed by succinyl-CoA synthetase alpha subunit: JT25_014540; succinyl-CoA synthetase beta subunit: sucC.
  D-Fructose 6-phosphate <=> D-Fructose 1,6-bisphosphate. Diphosphate + D-Fructose 6-phosphate <=> Orthophosphate + D-Fructose 1,6-bisphosphate (R00764, EC 2.7.1.90). Catalysed by diphosphate-dependent phosphofructokinase: JT25_006420.
  GTP <=> GMP. GTP + H2O <=> GMP + Diphosphate (R00426, EC 3.6.1.9). Catalysed by nucleoside triphosphate diphosphatase: mazG.
  GTP <=> Guanosine 3'-diphosphate 5'-triphosphate. ATP + GTP <=> AMP + Guanosine 3'-diphosphate 5'-triphosphate (R00429, EC 2.7.6.5). Catalysed by GTP pyrophosphokinase: relA (JT25_004000); GTP diphosphokinase / guanosine-3',5'-bis(diphosphate) 3'-diphosphatase: JT25_000275.
  Guanosine 3'-diphosphate 5'-triphosphate <=> Guanosine 3',5'-bis(diphosphate). Guanosine 3'-diphosphate 5'-triphosphate + H2O <=> Guanosine 3',5'-bis(diphosphate) + Orthophosphate (R03409, EC 3.6.1.11, 3.6.1.40). Catalysed by exopolyphosphatase / guanosine-5'-triphosphate,3'-diphosphate pyrophosphatase: JT25_022370.
  Guanosine 3',5'-bis(diphosphate) <=> GDP. Guanosine 3',5'-bis(diphosphate) + H2O <=> GDP + Diphosphate (R00336, EC 3.1.7.2). Catalysed by GTP diphosphokinase / guanosine-3',5'-bis(diphosphate) 3'-diphosphatase: JT25_000275.
  GDP <=> GTP. GTP + Pyruvate <=> GDP + Phosphoenolpyruvate (R00430, EC 2.7.1.40). Catalysed by pyruvate kinase: JT25_003540, JT25_004165.
  GTP <=> 3',5'-Cyclic GMP. GTP <=> 3',5'-Cyclic GMP + Diphosphate (R00434, EC 4.6.1.1). Catalysed by adenylate cyclase: JT25_000670; adenylate cyclase, class 1: JT25_021590.
  Guanine <=> GMP. GMP + Diphosphate <=> Guanine + 5-Phospho-alpha-D-ribose 1-diphosphate (R01229, EC 2.4.2.8). Catalysed by hypoxanthine phosphoribosyltransferase: JT25_019595.
  Xanthine <=> Xanthosine 5'-phosphate. Xanthosine 5'-phosphate + Diphosphate <=> Xanthine + 5-Phospho-alpha-D-ribose 1-diphosphate (R02142, EC 2.4.2.8). Catalysed by hypoxanthine phosphoribosyltransferase: JT25_019595.
  Xanthosine 5'-phosphate <=> Xanthosine. Xanthosine 5'-phosphate + H2O <=> Xanthosine + Orthophosphate (R02719, EC 3.1.3.5). Catalysed by 5'-nucleotidase: JT25_003580, JT25_016015; 5'/3'-nucleotidase: JT25_014865.
  Xanthosine <=> Xanthine. Xanthosine + Orthophosphate <=> Xanthine + alpha-D-Ribose 1-phosphate (R02297, EC 2.4.2.1). Catalysed by purine/pyrimidine-nucleoside phosphorylase: JT25_017995.
  dGTP <=> dGMP. dGTP + H2O <=> dGMP + Diphosphate (R01855, EC 3.6.1.-). Catalysed by XTP/dITP diphosphohydrolase: JT25_011865.
  Deoxyguanosine <=> dGMP. dGMP + H2O <=> Deoxyguanosine + Orthophosphate (R01968, EC 3.1.3.5). Catalysed by 5'-nucleotidase: JT25_003580, JT25_016015; 5'/3'-nucleotidase: JT25_014865.
  Dihydrofolate <=> Folate. Dihydrofolate + NAD+ <=> Folate + NADH + H+ (R02235, EC 1.5.1.3). Catalysed by dihydrofolate reductase: JT25_010000.
  Folate <=> Tetrahydrofolate. Tetrahydrofolate + 2 NAD+ <=> Folate + 2 NADH + 2 H+ (R00937, EC 1.5.1.3). Catalysed by dihydrofolate reductase: JT25_010000.
  Folinic acid <=> 5,10-Methenyltetrahydrofolate. ATP + Folinic acid + H+ <=> ADP + Orthophosphate + 5,10-Methenyltetrahydrofolate (R02301, EC 6.3.3.2). Catalysed by 5-formyltetrahydrofolate cyclo-ligase: JT25_017040.
  Tetrahydrofolate <=> 10-Formyltetrahydrofolate. L-Methionyl-tRNA + 10-Formyltetrahydrofolate <=> Tetrahydrofolate + N-Formylmethionyl-tRNA (R03940, EC 2.1.2.9). Catalysed by methionyl-tRNA formyltransferase: JT25_016150.
  Folate <=> Tetrahydrofolate. Tetrahydrofolate + 2 NADP+ <=> Folate + 2 NADPH + 2 H+ (R00940, EC 1.5.1.3). Catalysed by dihydrofolate reductase: JT25_010000.
  Dihydrofolate <=> Folate. Dihydrofolate + NADP+ <=> Folate + NADPH + H+ (R02236, EC 1.5.1.3). Catalysed by dihydrofolate reductase: JT25_010000.
  Methanethiol <=> Hydrogen sulfide. Methanethiol + Oxygen + H2O <=> Hydrogen sulfide + Formaldehyde + Hydrogen peroxide (R01851, EC 1.8.3.4). Catalysed by methanethiol oxidase: JT25_013280.
  Hydrogen sulfide <=> Thiosulfate. Thiosulfate + Menaquinol <=> Sulfite + Hydrogen sulfide + Menaquinone (R10149, EC 1.8.5.5). Catalysed by thiosulfate reductase / polysulfide reductase chain A: JT25_008470.
  Thiosulfate <=> Sulfite. Thiosulfate + Cyanide ion <=> Sulfite + Thiocyanate (R01931, EC 2.8.1.1). Catalysed by thiosulfate/3-mercaptopyruvate sulfurtransferase: JT25_017110; thiosulfate sulfurtransferase: JT25_015845.
  P1,P4-Bis(5'-adenosyl)tetraphosphate <=> ADP. P1,P4-Bis(5'-adenosyl)tetraphosphate + H2O <=> 2 ADP (R00125, EC 3.6.1.41). Catalysed by bis(5'-nucleosyl)-tetraphosphatase (symmetrical): JT25_006825, JT25_008835.
  AMP <=> Adenosine. ATP + Adenosine <=> ADP + AMP (R00185, EC 2.7.1.20). Catalysed by adenosine kinase: JT25_006705.
  Adenosine <=> Adenine. Adenosine + Orthophosphate <=> Adenine + alpha-D-Ribose 1-phosphate (R01561, EC 2.4.2.1). Catalysed by purine-nucleoside/S-methyl-5'-thioadenosine phosphorylase / adenosine deaminase: JT25_009270; purine/pyrimidine-nucleoside phosphorylase: JT25_017995.
  AMP <=> Adenine. AMP + Diphosphate <=> Adenine + 5-Phospho-alpha-D-ribose 1-diphosphate (R00190, EC 2.4.2.7). Catalysed by adenine phosphoribosyltransferase: JT25_015490.
  ATP <=> AMP. ATP + H2O <=> AMP + Diphosphate (R00087, EC 3.6.1.9). Catalysed by nucleoside triphosphate diphosphatase: mazG.
  ATP <=> 3',5'-Cyclic AMP. ATP <=> 3',5'-Cyclic AMP + Diphosphate (R00089, EC 4.6.1.1). Catalysed by adenylate cyclase: JT25_000670; adenylate cyclase, class 1: JT25_021590.
  3',5'-Cyclic AMP <=> AMP. 3',5'-Cyclic AMP + H2O <=> AMP (R00191, EC 3.1.4.53). Catalysed by 3',5'-cyclic-AMP phosphodiesterase: JT25_001720, JT25_017265.
  dATP <=> dADP. dATP + Pyruvate <=> dADP + Phosphoenolpyruvate (R01138, EC 2.7.1.40). Catalysed by pyruvate kinase: JT25_003540, JT25_004165.
  dADP <=> dAMP. ATP + dAMP <=> ADP + dADP (R01547, EC 2.7.4.3). Catalysed by adenylate kinase: JT25_014060.
  dAMP <=> Deoxyadenosine. dAMP + H2O <=> Deoxyadenosine + Orthophosphate (R02088, EC 3.1.3.5). Catalysed by 5'-nucleotidase: JT25_003580, JT25_016015; 5'/3'-nucleotidase: JT25_014865.
  Deoxyadenosine <=> Deoxyinosine. Deoxyadenosine + H2O <=> Deoxyinosine + Ammonia (R02556, EC 3.5.4.4). Catalysed by adenosine deaminase: JT25_017750.
  Cob(I)yrinate a,c diamide <=> Adenosyl cobyrinate a,c diamide. Cob(I)yrinate a,c diamide + ATP <=> Adenosyl cobyrinate a,c diamide + Triphosphate (R05220, EC 2.5.1.17). Catalysed by cob(I)alamin adenosyltransferase: JT25_002270.
  1-(5'-Phosphoribosyl)-5-amino-4-imidazolecarboxamide <=> 5-Amino-4-imidazolecarboxyamide. 1-(5'-Phosphoribosyl)-5-amino-4-imidazolecarboxamide + Diphosphate <=> 5-Amino-4-imidazolecarboxyamide + 5-Phospho-alpha-D-ribose 1-diphosphate (R04378, EC 2.4.2.7). Catalysed by adenine phosphoribosyltransferase: JT25_015490.
  Hypoxanthine <=> Adenine. Adenine + H2O <=> Hypoxanthine + Ammonia (R01244, EC 3.5.4.2). Catalysed by adenine deaminase: JT25_010405.
  IMP <=> Hypoxanthine. IMP + Diphosphate <=> Hypoxanthine + 5-Phospho-alpha-D-ribose 1-diphosphate (R01132, EC 2.4.2.8). Catalysed by hypoxanthine phosphoribosyltransferase: JT25_019595.
  Dimethylallyl diphosphate <=> tRNA containing 6-isopentenyladenosine. Dimethylallyl diphosphate + tRNA adenine <=> Diphosphate + tRNA containing 6-isopentenyladenosine (R01122, EC 2.5.1.75). Catalysed by tRNA dimethylallyltransferase: JT25_017035.
  3-Methyl-2-oxobutanoic acid <=> [Dihydrolipoyllysine-residue (2-methylpropanoyl)transferase] S-(2-methylpropanoyl)dihydrolipoyllysine. 3-Methyl-2-oxobutanoic acid + Enzyme N6-(lipoyl)lysine <=> [Dihydrolipoyllysine-residue (2-methylpropanoyl)transferase] S-(2-methylpropanoyl)dihydrolipoyllysine + CO2 (R01701, EC 1.2.4.4). Catalysed by 2-oxoisovalerate dehydrogenase E1 component: JT25_006870.
  2-Oxobutanoate <=> 2-(alpha-Hydroxypropyl)thiamine diphosphate. 2-Oxobutanoate + Thiamin diphosphate <=> 2-(alpha-Hydroxypropyl)thiamine diphosphate + CO2 (R10996, EC 1.2.4.4). Catalysed by 2-oxoisovalerate dehydrogenase E1 component: JT25_006870.
  2-(alpha-Hydroxypropyl)thiamine diphosphate <=> Enzyme N6-(S-propyldihydrolipoyl)lysine. 2-(alpha-Hydroxypropyl)thiamine diphosphate + Enzyme N6-(lipoyl)lysine <=> Enzyme N6-(S-propyldihydrolipoyl)lysine + Thiamin diphosphate (R10997, EC 1.2.4.4). Catalysed by 2-oxoisovalerate dehydrogenase E1 component: JT25_006870.
  (S)-3-Methyl-2-oxopentanoic acid <=> [Dihydrolipoyllysine-residue (2-methylpropanoyl)transferase] S-(2-methylbutanoyl)dihydrolipoyllysine. (S)-3-Methyl-2-oxopentanoic acid + Enzyme N6-(lipoyl)lysine <=> [Dihydrolipoyllysine-residue (2-methylpropanoyl)transferase] S-(2-methylbutanoyl)dihydrolipoyllysine + CO2 (R04225, EC 1.2.4.4). Catalysed by 2-oxoisovalerate dehydrogenase E1 component: JT25_006870.
  D-Fructose <=> D-Fructose 6-phosphate. ATP + D-Fructose <=> ADP + D-Fructose 6-phosphate (R00760, EC 2.7.1.4). Catalysed by fructokinase: JT25_005260.
  D-Fructose 1-phosphate <=> Glycerone phosphate. D-Fructose 1-phosphate <=> Glycerone phosphate + D-Glyceraldehyde (R02568, EC 4.1.2.13). Catalysed by fructose-bisphosphate aldolase, class II: JT25_004690, JT25_012700.
  beta-D-Glucose <=> beta-D-Glucose 6-phosphate. ATP + beta-D-Glucose <=> ADP + beta-D-Glucose 6-phosphate (R01600, EC 2.7.1.2). Catalysed by glucokinase: JT25_013250.
  beta-D-Glucose <=> beta-D-Glucose 6-phosphate. Polyphosphate + beta-D-Glucose <=> Polyphosphate + beta-D-Glucose 6-phosphate (R02187, EC 2.7.1.63). Catalysed by polyphosphate glucokinase: JT25_002395.
  CTP <=> CMP. CTP + H2O <=> CMP + Diphosphate (R00515, EC 3.6.1.9, 3.6.1.-). Catalysed by nucleoside triphosphate diphosphatase: mazG; nucleoside triphosphate pyrophosphatase: JT25_011790.
  CMP <=> Cytidine. CMP + H2O <=> Cytidine + Orthophosphate (R00511, EC 3.1.3.5). Catalysed by 5'-nucleotidase: JT25_003580, JT25_016015; 5'/3'-nucleotidase: JT25_014865.
  Uracil <=> Cytosine. Cytosine + H2O <=> Uracil + Ammonia (R00974, EC 3.5.4.1). Catalysed by cytosine/creatinine deaminase: JT25_010780.
  Cytidine <=> Cytosine. Cytidine + Orthophosphate <=> Cytosine + alpha-D-Ribose 1-phosphate (R02296, EC 2.4.2.2). Catalysed by purine/pyrimidine-nucleoside phosphorylase: JT25_017995.
  CDP <=> CMP. ATP + CMP <=> ADP + CDP (R00512, EC 2.7.4.25). Catalysed by CMP/dCMP kinase: JT25_021235.
  dCTP <=> dUTP. dCTP + H2O <=> dUTP + Ammonia (R02325, EC 3.5.4.13). Catalysed by dCTP deaminase: dcd (JT25_013260).
  dUDP <=> dUMP. ATP + dUMP <=> ADP + dUDP (R02098, EC 2.7.4.9). Catalysed by dTMP kinase: JT25_015405.
  Glutaconyl-1-CoA <=> Crotonoyl-CoA. Glutaconyl-1-CoA <=> Crotonoyl-CoA + CO2 (R03028, EC 1.3.8.6, 7.2.4.5). Catalysed by carboxybiotin decarboxylase: JT25_019710.
  D-Lysine <=> 6-Amino-2-oxohexanoate. D-Lysine + 2-Oxo acid <=> 6-Amino-2-oxohexanoate + D-Amino acid (R02851, EC 2.6.1.21). Catalysed by D-alanine transaminase: JT25_005315.
  L-Serine <=> Dehydroalanine. L-Serine <=> Dehydroalanine + H2O (R00590, EC 4.3.1.17). Catalysed by L-serine dehydratase: JT25_002025.
  L-Serine <=> 5,10-Methylenetetrahydromethanopterin. L-Serine + 5,6,7,8-Tetrahydromethanopterin <=> 5,10-Methylenetetrahydromethanopterin + Glycine + H2O (R09099, EC 2.1.2.1). Catalysed by glycine hydroxymethyltransferase: glyA.
  N-Acetyl-D-glucosamine <=> N-Acetyl-alpha-D-glucosamine 1-phosphate. N-Acetyl-D-glucosamine + ATP <=> N-Acetyl-alpha-D-glucosamine 1-phosphate + ADP (R08968, EC 2.7.1.162, 2.7.1.-). Catalysed by N-acetylmuramate 1-kinase: JT25_004255.
  Chitobiose <=> N-Acetyl-D-glucosamine. Chitobiose + H2O <=> 2 N-Acetyl-D-glucosamine (R00022, EC 3.2.1.52). Catalysed by beta-N-acetylhexosaminidase: JT25_019600.
  Uroporphyrinogen I <=> Coproporphyrinogen I. Uroporphyrinogen I <=> Coproporphyrinogen I + 4 CO2 (R04972, EC 4.1.1.37). Catalysed by uroporphyrinogen decarboxylase: hemE.
  Heme <=> Heme O. Heme + H2O + trans,trans-Farnesyl diphosphate <=> Heme O + Diphosphate (R07411, EC 2.5.1.141). Catalysed by heme o synthase: JT25_007760.
  Heme O <=> Heme A. Heme O + H2O + 2 Acceptor <=> Heme A + 2 Reduced acceptor (R07412, EC 1.17.99.9). Catalysed by heme a synthase: JT25_021640.
  Hydroxyproline <=> L-1-Pyrroline-3-hydroxy-5-carboxylate. Hydroxyproline + NAD+ <=> L-1-Pyrroline-3-hydroxy-5-carboxylate + NADH + H+ (R03291, EC 1.5.1.2). Catalysed by pyrroline-5-carboxylate reductase: JT25_013435.
  Hydroxyproline <=> L-1-Pyrroline-3-hydroxy-5-carboxylate. Hydroxyproline + NADP+ <=> L-1-Pyrroline-3-hydroxy-5-carboxylate + NADPH + H+ (R03293, EC 1.5.1.2). Catalysed by pyrroline-5-carboxylate reductase: JT25_013435.
  alpha-D-Ribose 1-phosphate <=> D-Ribose 5-phosphate (R01057, EC 5.4.2.2). Catalysed by phosphoglucomutase: JT25_012065; phosphomannomutase / phosphoglucomutase: JT25_013415.
  UMP <=> UTP. UTP + H2O <=> UMP + Diphosphate (R00662, EC 3.6.1.9, 3.6.1.-). Catalysed by nucleoside triphosphate diphosphatase: mazG; nucleoside triphosphate pyrophosphatase: JT25_011790; UTP pyrophosphatase: JT25_007655.
  UMP <=> Uridine. UMP + H2O <=> Uridine + Orthophosphate (R00963, EC 3.1.3.5). Catalysed by 5'-nucleotidase: JT25_003580, JT25_016015; 5'/3'-nucleotidase: JT25_014865.
  UMP <=> Uracil. UMP + Diphosphate <=> Uracil + 5-Phospho-alpha-D-ribose 1-diphosphate (R00966, EC 2.4.2.9). Catalysed by pyrimidine operon attenuation protein / uracil phosphoribosyltransferase: JT25_011640.
  Thiamin diphosphate <=> Thiamin monophosphate. Thiamin diphosphate + H2O <=> Thiamin monophosphate + Orthophosphate (R00615, EC 3.6.1.-). Catalysed by ribosome biogenesis GTPase / thiamine phosphate phosphatase: JT25_006865.
  Thiamin diphosphate <=> Thiamin triphosphate. Thiamin diphosphate + ADP <=> Thiamin triphosphate + AMP (R11319, EC 2.7.4.3). Catalysed by adenylate kinase: JT25_014060.
  Inositol 1-phosphate <=> myo-Inositol. Inositol 1-phosphate + H2O <=> myo-Inositol + Orthophosphate (R01185, EC 3.1.3.25). Catalysed by myo-inositol-1(or 4)-monophosphatase: JT25_001980, JT25_003480, JT25_014380.
  Menaquinone <=> Menaquinol. Menaquinone + H+ + NADH <=> Menaquinol + NAD+ (R02964, EC 1.6.5.2). Catalysed by NAD(P)H dehydrogenase (quinone): JT25_010805.
  2-Polyprenyl-6-methoxyphenol <=> 2-Polyprenyl-6-methoxy-1,4-benzoquinone. 2-Polyprenyl-6-methoxyphenol + Oxygen <=> 2-Polyprenyl-6-methoxy-1,4-benzoquinone + H2O (R08773, EC 1.14.13.-). Catalysed by 2-octaprenyl-6-methoxyphenol hydroxylase: JT25_006350.
  2-Polyprenyl-6-methoxy-1,4-benzoquinone <=> 2-Polyprenyl-3-methyl-6-methoxy-1,4-benzoquinone. 2-Polyprenyl-6-methoxy-1,4-benzoquinone + S-Adenosyl-L-methionine <=> 2-Polyprenyl-3-methyl-6-methoxy-1,4-benzoquinone + S-Adenosyl-L-homocysteine (R08774). Catalysed by demethylmenaquinone methyltransferase / 2-methoxy-6-polyprenyl-1,4-benzoquinol methylase: ubiE.
  2-Polyprenyl-3-methyl-6-methoxy-1,4-benzoquinone <=> 2-Polyprenyl-3-methyl-5-hydroxy-6-methoxy-1,4-benzoquinone. 2-Polyprenyl-3-methyl-6-methoxy-1,4-benzoquinone + Reduced acceptor + Oxygen <=> 2-Polyprenyl-3-methyl-5-hydroxy-6-methoxy-1,4-benzoquinone + Acceptor + H2O (R08775, EC 1.14.13.-). Catalysed by 3-demethoxyubiquinol 3-hydroxylase: ubiF.
  Links Ubiquinol and Ubiquinone. 2 Ubiquinol + Oxygen + 4 H+ <=> 2 Ubiquinone + 2 H2O + 4 H+ (R11325, EC 7.1.1.7). Catalysed by cytochrome bd ubiquinol oxidase subunit I: JT25_002745, JT25_013320; cytochrome bd ubiquinol oxidase subunit II: JT25_002750, JT25_013325.
  Carboxynorspermidine <=> Norspermidine. Carboxynorspermidine <=> Norspermidine + CO2 (R09082, EC 4.1.1.96). Catalysed by carboxynorspermidine decarboxylase: JT25_017045.
  meso-2,6-Diaminoheptanedioate <=> UDP-N-acetylmuramoyl-L-alanyl-gamma-D-glutamyl-meso-2,6-diaminopimelate. ATP + UDP-N-acetylmuramoyl-L-alanyl-D-glutamate + meso-2,6-Diaminoheptanedioate <=> ADP + Orthophosphate + UDP-N-acetylmuramoyl-L-alanyl-gamma-D-glutamyl-meso-2,6-diaminopimelate (R02788, EC 6.3.2.13). Catalysed by UDP-N-acetylmuramoyl-L-alanyl-D-glutamate--2,6-diaminopimelate ligase: JT25_012275.
  UDP-N-acetylmuramoyl-L-alanyl-gamma-D-glutamyl-meso-2,6-diaminopimelate <=> UDP-N-acetylmuramoyl-L-alanyl-D-glutamyl-6-carboxy-L-lysyl-D-alanyl-D-alanine. ATP + UDP-N-acetylmuramoyl-L-alanyl-gamma-D-glutamyl-meso-2,6-diaminopimelate + D-Alanyl-D-alanine <=> ADP + Orthophosphate + UDP-N-acetylmuramoyl-L-alanyl-D-glutamyl-6-carboxy-L-lysyl-D-alanyl-D-alanine (R04617, EC 6.3.2.10). Catalysed by UDP-N-acetylmuramoyl-tripeptide--D-alanyl-D-alanine ligase: JT25_012270.
  UDP-N-acetylmuramoyl-L-alanyl-D-glutamyl-6-carboxy-L-lysyl-D-alanyl-D-alanine <=> Undecaprenyl-diphospho-N-acetylmuramoyl-L-alanyl-D-glutamyl-meso-2,6-diaminopimeloyl-D-alanyl-D-alanine. UDP-N-acetylmuramoyl-L-alanyl-D-glutamyl-6-carboxy-L-lysyl-D-alanyl-D-alanine + di-trans,poly-cis-Undecaprenyl phosphate <=> UMP + Undecaprenyl-diphospho-N-acetylmuramoyl-L-alanyl-D-glutamyl-meso-2,6-diaminopimeloyl-D-alanyl-D-alanine (R05630, EC 2.7.8.13). Catalysed by phospho-N-acetylmuramoyl-pentapeptide-transferase: JT25_012265.
  Undecaprenyl-diphospho-N-acetylmuramoyl-L-alanyl-D-glutamyl-meso-2,6-diaminopimeloyl-D-alanyl-D-alanine <=> Undecaprenyl-diphospho-N-acetylmuramoyl-(N-acetylglucosamine)-L-alanyl-D-glutamyl-meso-2,6-diaminopimeloyl-D-alanyl-D-alanine. Undecaprenyl-diphospho-N-acetylmuramoyl-L-alanyl-D-glutamyl-meso-2,6-diaminopimeloyl-D-alanyl-D-alanine + UDP-N-acetyl-alpha-D-glucosamine <=> Undecaprenyl-diphospho-N-acetylmuramoyl-(N-acetylglucosamine)-L-alanyl-D-glutamyl-meso-2,6-diaminopimeloyl-D-alanyl-D-alanine + UDP (R05032, EC 2.4.1.227). Catalysed by UDP-N-acetylglucosamine--N-acetylmuramyl-(pentapeptide) pyrophosphoryl-undecaprenol N-acetylglucosamine transferase: murG (JT25_012250).
  UDP-glucose <=> D-Glucose 1-phosphate. UDP-glucose + H2O <=> UMP + D-Glucose 1-phosphate (R00287, EC 3.6.1.9). Catalysed by nucleoside triphosphate diphosphatase: mazG.
  Sucrose <=> D-Fructose. Sucrose + Amylose <=> D-Fructose + Amylose (R01823, EC 2.4.1.4). Catalysed by amylosucrase: JT25_011195.
  Cellobiose <=> D-Glucose. Cellobiose + H2O <=> 2 D-Glucose (R00306, EC 3.2.1.21). Catalysed by beta-glucosidase: JT25_018655.
  Cellodextrin <=> Cellobiose. Cellodextrin + (n-2) H2O <=> (n-2) D-Glucose + Cellobiose (R02887, EC 3.2.1.21). Catalysed by beta-glucosidase: JT25_018655.
  1,3-beta-D-Glucan <=> D-Glucose. 1,3-beta-D-Glucan + H2O <=> D-Glucose + 1,3-beta-D-Glucan (R00308, EC 3.2.1.58). Catalysed by glucan 1,3-beta-glucosidase: JT25_011745.
  beta-D-Glucoside <=> D-Glucose. beta-D-Glucoside + H2O <=> D-Glucose + ROH (R03527, EC 3.2.1.21). Catalysed by beta-glucosidase: JT25_018655.
  O-Succinyl-L-homoserine <=> L-Homocysteine. O-Succinyl-L-homoserine + Hydrogen sulfide <=> L-Homocysteine + Succinate (R01288, EC 2.5.1.-). Catalysed by O-succinylhomoserine sulfhydrylase: JT25_020745.
  (Indol-3-yl)acetamide <=> Indole-3-acetate. (Indol-3-yl)acetamide + H2O <=> Indole-3-acetate + Ammonia (R03096, EC 3.5.1.4). Catalysed by amidase: JT25_020195.
  3-Indoleacetonitrile <=> Indole-3-acetate. 3-Indoleacetonitrile + 2 H2O <=> Indole-3-acetate + Ammonia (R03093, EC 3.5.5.1). Catalysed by nitrilase: JT25_001650.
  3-Hydroxyanthranilate <=> Cinnavalininate. 2 3-Hydroxyanthranilate + 4 Oxygen <=> Cinnavalininate + 2 Superoxide + 2 Hydrogen peroxide + 2 H+ (R02670, EC 1.11.1.6). Catalysed by catalase: JT25_013190.
  Nicotinate D-ribonucleotide <=> Nicotinate. Nicotinate D-ribonucleotide + Diphosphate + ADP + Orthophosphate <=> Nicotinate + 5-Phospho-alpha-D-ribose 1-diphosphate + ATP + H2O + H+ (R01724, EC 6.3.4.21). Catalysed by nicotinate phosphoribosyltransferase: JT25_011525.
  Nicotinate D-ribonucleotide <=> Deamino-NAD+. Deamino-NAD+ + H2O <=> AMP + Nicotinate D-ribonucleotide (R03004, EC 3.6.1.9). Catalysed by nucleoside triphosphate diphosphatase: mazG.
  Nicotinate D-ribonucleotide <=> Nicotinate D-ribonucleoside. Nicotinate D-ribonucleotide + H2O <=> Nicotinate D-ribonucleoside + Orthophosphate (R03346, EC 3.1.3.5). Catalysed by 5'-nucleotidase: JT25_003580, JT25_016015; 5'/3'-nucleotidase: JT25_014865.
  NAD+ <=> NADP+. ATP + NAD+ <=> ADP + NADP+ (R00104, EC 2.7.1.23). Catalysed by NAD+ kinase: JT25_001295.
  NAD+ <=> Nicotinamide. NAD+ + Histone N6-acetyl-L-lysine + H2O <=> Nicotinamide + Histone-L-lysine + O-Acetyl-ADP-ribose + H+ (R10633, EC 2.3.1.286). Catalysed by NAD-dependent protein deacetylase/lipoamidase: JT25_005650.
  NAD+ <=> Nicotinamide. NAD+ + Protein N6-acetyl-L-lysine + H2O <=> Nicotinamide + Protein lysine + O-Acetyl-ADP-ribose + H+ (R10634, EC 2.3.1.286). Catalysed by NAD-dependent protein deacetylase/lipoamidase: JT25_005650.
  NAD+ <=> NADP+. NADPH + NAD+ + H+ <=> NADP+ + NADH + H+ (R13176, EC 7.1.1.1). Catalysed by proton-translocating NAD(P)+ transhydrogenase subunit alpha: pntA (JT25_019550); proton-translocating NAD(P)+ transhydrogenase subunit beta: pntB (JT25_019545).
  dGDP <=> dGTP. dGTP + Pyruvate <=> dGDP + Phosphoenolpyruvate (R01858, EC 2.7.1.40). Catalysed by pyruvate kinase: JT25_003540, JT25_004165.
  dGDP <=> dGMP. ATP + dGMP <=> ADP + dGDP (R02090, EC 2.7.4.8). Catalysed by guanylate kinase: JT25_010715.
  dCDP <=> dCMP. ATP + dCMP <=> ADP + dCDP (R01665, EC 2.7.4.25). Catalysed by CMP/dCMP kinase: JT25_021235.
  Links Enzyme N6-(lipoyl)lysine + 4-Methyl-2-oxopentanoate and [Dihydrolipoyllysine-residue (2-methylpropanoyl)transferase] S-(3-methylbutanoyl)dihydrolipoyllysine. 4-Methyl-2-oxopentanoate + Enzyme N6-(lipoyl)lysine <=> [Dihydrolipoyllysine-residue (2-methylpropanoyl)transferase] S-(3-methylbutanoyl)dihydrolipoyllysine + CO2 (R01702, EC 1.2.4.4). Catalysed by 2-oxoisovalerate dehydrogenase E1 component: JT25_006870.
  L-Alanine <=> Pyruvate. L-Alanine + NAD+ + H2O <=> Pyruvate + Ammonia + NADH + H+ (R00396, EC 1.4.1.1). Catalysed by alanine dehydrogenase: JT25_018845.
  L-Alanine <=> D-Alanine (R00401, EC 5.1.1.1). Catalysed by alanine racemase: alr (JT25_006520).
  Formylmethanofuran <=> Formate. Formylmethanofuran + H2O <=> Formate + Methanofuran (R08060, EC 1.2.7.12). Catalysed by formylmethanofuran dehydrogenase subunit A: JT25_013500; formylmethanofuran dehydrogenase subunit B: JT25_013505; formylmethanofuran dehydrogenase subunit C: JT25_013490.
  Formate <=> CO2. Formate + NAD+ <=> H+ + CO2 + NADH (R00519, EC 1.17.1.9). Catalysed by formate dehydrogenase major subunit: JT25_015960; formate dehydrogenase iron-sulfur subunit: JT25_015965; formate dehydrogenase subunit delta: JT25_015950; formate dehydrogenase subunit gamma: JT25_015970.
  5,10-Methenyltetrahydromethanopterin <=> 5,10-Methylenetetrahydromethanopterin. 5,10-Methylenetetrahydromethanopterin + NADP+ <=> 5,10-Methenyltetrahydromethanopterin + NADPH (R08059, EC 1.5.1.-). Catalysed by methylenetetrahydrofolate/methylenetetrahydromethanopterin dehydrogenase (NADP+): JT25_018050; methylene-tetrahydromethanopterin dehydrogenase: JT25_003485, JT25_003490, JT25_022620.
  4-Guanidinobutanamide <=> 4-Guanidinobutanoate. 4-Guanidinobutanamide + H2O <=> 4-Guanidinobutanoate + Ammonia (R03180, EC 3.5.1.4). Catalysed by amidase: JT25_020195.
  D-Arginine <=> 5-Guanidino-2-oxopentanoate. D-Arginine + 2-Oxo acid <=> 5-Guanidino-2-oxopentanoate + D-Amino acid (R02924, EC 2.6.1.21). Catalysed by D-alanine transaminase: JT25_005315.
  Indole <=> L-Tryptophan. L-Serine + Indole <=> L-Tryptophan + H2O (R00674, EC 4.2.1.20). Catalysed by tryptophan synthase alpha chain: JT25_020715; tryptophan synthase beta chain: JT25_020710.
  D-Gluconic acid <=> D-Glucono-1,5-lactone. D-Glucono-1,5-lactone + H2O <=> D-Gluconic acid (R01519, EC 3.1.1.17). Catalysed by gluconolactonase: JT25_022515.
  D-Glucono-1,5-lactone <=> beta-D-Glucose. beta-D-Glucose + NAD+ <=> D-Glucono-1,5-lactone + NADH + H+ (R01520, EC 1.1.1.47). Catalysed by glucose 1-dehydrogenase: JT25_011355.
  D-Glucono-1,5-lactone <=> beta-D-Glucose. beta-D-Glucose + NADP+ <=> D-Glucono-1,5-lactone + NADPH + H+ (R01521, EC 1.1.1.47). Catalysed by glucose 1-dehydrogenase: JT25_011355.
  O-Phospho-L-serine <=> L-Cysteine. O-Phospho-L-serine + Hydrogen sulfide <=> L-Cysteine + Orthophosphate (R07274, EC 2.5.1.47). Catalysed by cysteine synthase: JT25_016705, JT25_019510, JT25_022740, JT25_023490.
  Tryptamine <=> Indole-3-acetaldehyde. Tryptamine + H2O + Oxygen <=> Indole-3-acetaldehyde + Ammonia + Hydrogen peroxide (R02173, EC 1.4.3.4). Catalysed by monoamine oxidase: JT25_002500, JT25_019805.
  Thymine <=> Thymidine. Thymidine + Orthophosphate <=> Thymine + 2-Deoxy-D-ribose 1-phosphate (R01570, EC 2.4.2.2). Catalysed by purine/pyrimidine-nucleoside phosphorylase: JT25_017995.
  dTTP <=> dTMP. dTTP + H2O <=> dTMP + Diphosphate (R11323, EC 3.6.1.9, 3.6.1.-). Catalysed by nucleoside triphosphate diphosphatase: mazG; nucleoside triphosphate pyrophosphatase: JT25_011790.
  Thymidine <=> dTMP. dTMP + H2O <=> Thymidine + Orthophosphate (R01569, EC 3.1.3.5). Catalysed by 5'-nucleotidase: JT25_003580, JT25_016015; 5'/3'-nucleotidase: JT25_014865.
  7,8-Diaminononanoate <=> 8-Amino-7-(carboxyamino)nonanoate. 7,8-Diaminononanoate + CO2 <=> 8-Amino-7-(carboxyamino)nonanoate (R12933, EC 6.3.3.3). Catalysed by dethiobiotin synthetase: JT25_000385.
  Biotin <=> Biotinyl-5'-AMP. ATP + Biotin <=> Diphosphate + Biotinyl-5'-AMP (R01074, EC 6.3.4.15). Catalysed by BirA family transcriptional regulator, biotin operon repressor / biotin---[acetyl-CoA-carboxylase] ligase: JT25_000245.
  Biotinyl-5'-AMP <=> Holo-[carboxylase]. Biotinyl-5'-AMP + Apo-[carboxylase] <=> AMP + Holo-[carboxylase] (R05145, EC 6.3.4.15). Catalysed by BirA family transcriptional regulator, biotin operon repressor / biotin---[acetyl-CoA-carboxylase] ligase: JT25_000245.
  Urea <=> HCO3-. Urea + 2 H2O <=> HCO3- + 2 Ammonia (R13420, EC 3.5.1.5). Catalysed by urease subunit alpha: ureC (JT25_016760); urease subunit beta: ureB (JT25_016765); urease subunit gamma: ureA (JT25_016770).
  HCO3- <=> CO2. HCO3- + H+ <=> CO2 + H2O (R10092, EC 4.2.1.1). Catalysed by carbonic anhydrase: JT25_002785, JT25_011840, JT25_014395, JT25_015620, JT25_021070; carbonic anhydrase: JT25_016345.

This pathway is Metabolic pathways - Methylomonas denitrificans.
KEGG pathway mdn01100
